SRR9274619.asm1 (Gibbons-Lab/2021_microbiome_course_data): Cysteine Metabolism
Organism: an organism or community that the file does not name
13 reactions and 12 genes.
The model file names no subsystems; reactions are grouped by the subsystem or pathway that their identifiers have in BiGG, VMH, KEGG or MetaCyc, so a group may be only a fragment of its pathway.

1. 3-sulfino-alanine transaminase (irreversible) (3SALATAi), EC 2.6.1.1
   3-Sulfino-L-alanine + 2-Oxoglutarate + H+ <-> 3-Sulfinopyruvate + L-Glutamate  (cytosol)
   Genes: k141_19_142

2. Alanyl aminopeptidase (cys-gly) (AMPTASECG), EC 3.4.11.1, 3.4.11.2, 3.4.11.23, 3.4.13.-, 3.4.13.18
   Cys Gly + H2O -> L-Cysteine + Glycine  (cytosol)
   Genes: k141_20_117 or k141_4_43

3. Cysteine Desulfhydrase (CYSDS), EC 4.4.1.1, 4.4.1.28, 4.4.1.8
   L-Cysteine + H2O -> Hydrogen sulfide + Ammonium + Pyruvate  (cytosol)
   Genes: k141_26_170 or k141_26_188 or k141_26_20

4. Cysteine synthase (CYSS), EC 2.5.1.47, 2.5.1.65
   O-Acetyl-L-serine + Hydrogen sulfide -> Acetate + L-Cysteine + H+  (cytosol)
   Genes: k141_26_189 or k141_26_70

5. Cysteine desulfurase (CYSDSF)
   L-Cysteine <-> L-Alanine + Sulfur  (cytosol)
   Genes: k141_6_169

6. Cysteine transaminase (CYSTA), EC 2.6.1.1, 2.6.1.3
   2-Oxoglutarate + L-Cysteine -> L-Glutamate + Mercaptopyruvate  (cytosol)
   Genes: k141_19_142 or k141_25_12

7. Cysteine synthase (CYSS_2), EC 2.5.1.47, 2.5.1.65
   O-Acetyl-L-serine + Hydrogen sulfide -> Acetate + L-Cysteine + H+  (cytosol)
   Genes: k141_26_189

8. ASPA2
   3-Sulfino-L-alanine + 2-Oxoglutarate + H+ -> 3-Sulfinopyruvate + L-Glutamate  (cytosol)
   Genes: k141_19_142

9. Phosphoadenylyl-sulfate reductase (thioredoxin) (PAPSR), EC 1.8.4.8
   3'-Phosphoadenylyl sulfate + Reduced thioredoxin -> 2 H+ + Adenosine 3',5'-bisphosphate + Sulfite + Oxidized thioredoxin  (cytosol)
   Genes: k141_8_6

10. Serine O-acetyltransferase (SERAT), EC 2.3.1.30
   Acetyl-CoA + L-Serine <-> O-Acetyl-L-serine + CoA  (cytosol)
   Genes: k141_20_74

11. Cysteine synthase  Thiosulfate (AHSERL4), EC 2.5.1.47, 2.5.1.49, 4.2.99.8
   O-Acetyl-L-serine + Reduced thioredoxin + Thiosulfate -> Acetate + L-Cysteine + H+ + Sulfite + Oxidized thioredoxin  (cytosol)
   Genes: k141_26_189 or k141_26_70

12. O-acetyl-L-serine sulfhydrylase (SLCYSS), EC 2.5.1.47
   O-Acetyl-L-serine + Thiosulfate -> Acetate + S-Sulfo-L-cysteine  (cytosol)
   Genes: k141_26_170 or k141_26_189

13. S-sulfo-L-cysteine sulfite lyase (SCYSSL)
   2 Reduced glutathione + S-Sulfo-L-cysteine -> L-Cysteine + Oxidized glutathione + H+ + Sulfite  (cytosol)

Genes: k141_19_142, k141_26_189, k141_26_70, k141_20_117, k141_4_43, k141_26_170, k141_26_188, k141_26_20, k141_6_169, k141_25_12, k141_8_6, k141_20_74